A KEGG organism pathway
Organism: Clostridium botulinum F Langeland (Prokaryotes > Bacteria > Clostridia > Clostridium)
Projected from a reference pathway through KEGG orthologs, so not all of it need apply to this organism.

Reaction sequence 1 (genes listed for only part of it):
1. 5-Phospho-alpha-D-ribose 1-diphosphate <=> 1-(5-Phospho-D-ribosyl)-ATP. 1-(5-Phospho-D-ribosyl)-ATP + Diphosphate <=> ATP + 5-Phospho-alpha-D-ribose 1-diphosphate (R01071, EC 2.4.2.17). Catalysed by ATP phosphoribosyltransferase: hisG (CLI_1648); ATP phosphoribosyltransferase regulatory subunit: hisZ (CLI_1647).
2. 1-(5-Phospho-D-ribosyl)-ATP => Phosphoribosyl-AMP. Reaction R04035. No gene is listed for this step.
3. Phosphoribosyl-AMP => 5-(5-Phospho-D-ribosylaminoformimino)-1-(5-phosphoribosyl)-imidazole-4-carboxamide. Reaction R04037. No gene is listed for this step.
4. 5-(5-Phospho-D-ribosylaminoformimino)-1-(5-phosphoribosyl)-imidazole-4-carboxamide <=> N-(5'-Phospho-D-1'-ribulosylformimino)-5-amino-1-(5''-phospho-D-ribosyl)-4-imidazolecarboxamide (R04640, EC 5.3.1.16). Catalysed by phosphoribosylformimino-5-aminoimidazole carboxamide ribotide isomerase: hisA (CLI_1652).
5. N-(5'-Phospho-D-1'-ribulosylformimino)-5-amino-1-(5''-phospho-D-ribosyl)-4-imidazolecarboxamide => D-erythro-1-(Imidazol-4-yl)glycerol 3-phosphate. N-(5'-Phospho-D-1'-ribulosylformimino)-5-amino-1-(5''-phospho-D-ribosyl)-4-imidazolecarboxamide + L-Glutamine <=> D-erythro-1-(Imidazol-4-yl)glycerol 3-phosphate + 1-(5'-Phosphoribosyl)-5-amino-4-imidazolecarboxamide + L-Glutamate (R04558, EC 4.3.2.10). Catalysed by imidazole glycerol-phosphate synthase subunit HisF: hisF (CLI_1654); imidazole glycerol-phosphate synthase subunit HisH: hisH (CLI_1651).
6. D-erythro-1-(Imidazol-4-yl)glycerol 3-phosphate => 3-(Imidazol-4-yl)-2-oxopropyl phosphate. D-erythro-1-(Imidazol-4-yl)glycerol 3-phosphate <=> 3-(Imidazol-4-yl)-2-oxopropyl phosphate + H2O (R03457, EC 4.2.1.19). Catalysed by imidazoleglycerol-phosphate dehydratase: hisB (CLI_1650).
7. 3-(Imidazol-4-yl)-2-oxopropyl phosphate <=> L-Histidinol phosphate. L-Histidinol phosphate + 2-Oxoglutarate <=> 3-(Imidazol-4-yl)-2-oxopropyl phosphate + L-Glutamate (R03243, EC 2.6.1.9). Catalysed by histidinol-phosphate aminotransferase: hisC (CLI_1653).
8. L-Histidinol phosphate => L-Histidinol. L-Histidinol phosphate + H2O <=> L-Histidinol + Orthophosphate (R03013, EC 3.1.3.15). Catalysed by histidinol-phosphatase (PHP family): hisK (CLI_2634).
9. L-Histidinol => L-Histidinal. L-Histidinol + NAD+ <=> L-Histidinal + NADH + H+ (R03012, EC 1.1.1.23). Catalysed by histidinol dehydrogenase: hisD (CLI_1649).
10. L-Histidinal => L-Histidine. L-Histidinal + H2O + NAD+ <=> L-Histidine + NADH + H+ (R01163, EC 1.1.1.23). Catalysed by histidinol dehydrogenase: hisD.

Further reactions:
* Imidazole-4-acetaldehyde => Imidazole-4-acetate. Imidazole-4-acetaldehyde + NAD+ + H2O <=> Imidazole-4-acetate + NADH + H+ (R04065, EC 1.2.1.3). Catalysed by aldehyde dehydrogenase (NAD+): CLI_1188.
* N-Methylhistamine => Methylimidazole acetaldehyde. N-Methylhistamine + H2O + Oxygen <=> Methylimidazole acetaldehyde + Ammonia + Hydrogen peroxide (R04674, EC 1.4.3.4). Catalysed by monoamine oxidase: CLI_1280.

Name of this pathway: Histidine metabolism - Clostridium botulinum F Langeland
KEGG pathway cbf00340
Class: Metabolism > Amino acid metabolism
